A KEGG organism pathway
Organism: Vibrio cholerae O1 El Tor FJ147 (Prokaryotes > Bacteria > other Gammaproteobacteria > Vibrio)
Projected from a reference pathway through KEGG orthologs, so not all of it need apply to this organism.

[Interactions and regulation (reference wiring, genes placed by orthology)]
  Sulfate/Thiosulfate is linked to the complex of IR04_07650 [cysA] + cysW + IR04_07640 [cysU] + IR04_07635 [cysP] (relation type not given).
  Orthophosphate is linked to the complex of pstB/IR04_09050 [pstB] + IR04_09045 [pstA]/IR04_00305 [pstA] + IR04_09040 [pstC]/IR04_00300 [pstC] + IR04_09025 [pstS]/IR04_03520 [pstS]/IR04_00295 [pstS] (relation type not given).
  Tungstate is linked to the complex of IR04_12855 [tupC] + IR04_12850 [tupB] + IR04_12845 [tupA] (relation type not given).
  Lipopolysaccharide is linked to the complex of IR04_06160 [wzt] + IR04_06155 [wzm] (relation type not given).
  L-Arginine is linked to the complex of IR04_03300 [artP] + IR04_03290 [artQ] + artM + IR04_03295 [artI] (relation type not given).
  Spermidine/Putrescine is linked to the complex of potA + potB + potC + potD/IR04_08930 [potD] (relation type not given).
  Thiamine is linked to the complex of IR04_17785 [thiQ] + thiP + tbpA (relation type not given).
  Fe3+ is linked to the complex of fbpC/IR04_08000 [afuC]/IR04_02555 [afuC] + IR04_07995 [afuB]/IR04_02940 [afuB]/IR04_02550 [afuB] + IR04_07990 [afuA]/IR04_02935 [afuA]/IR04_02560 [afuA] (relation type not given).
  Molybdate is linked to the complex of modC + IR04_03115 [modB] + modA (relation type not given).
  L-Amino acid is linked to the complex of IR04_12070 [aapM] + IR04_12075 [aapQ] + IR04_12080 [aapJ] (relation type not given).
  Lipoprotein is linked to the complex of IR04_14575 [lolD] + IR04_14570 [lolC_E_F]/IR04_14580 [lolC_E_F] (relation type not given).
  L-Arginine/L-Ornithine is linked to the complex of IR04_14485 [aotP] + IR04_14475 [aotQ] + IR04_14470 [aotM] + IR04_14480 [aotJ] (relation type not given).
  S-Methyl-L-cysteine is linked to the complex of IR04_04960 [yxeO] + IR04_04965 [yxeN] + IR04_04970 [yxeM] (relation type not given).
  Lipopolysaccharide is linked to the complex of IR04_17740 [lptB] + IR04_17600 [lptG] + IR04_17605 [lptF] (relation type not given).
  Heme is linked to the complex of IR04_15430 [ccmA] + IR04_15425 [ccmB] + IR04_15420 [ccmC] (relation type not given).
  Maltose/Maltodextrin is linked to the complex of IR04_04150 [malK] + malG + malF + malE (relation type not given).
  Galactose oligosaccharide/Cyclomaltodextrin/Maltodextrin is linked to IR04_04150 [malK] (relation type not given).
  Melibiose/Raffinose/Isomaltotriose is linked to IR04_04550 [msmE] (relation type not given).
  Mannitol/D-Sorbitol is linked to IR04_04150 [malK] (relation type not given).
  D-Methionine is linked to the complex of metN + IR04_09885 [metI] + metQ (relation type not given).
  Oligopeptide is linked to the complex of IR04_04290 [oppF]/IR04_10805 [oppF] + oppD + IR04_10795 [oppC] + oppB + IR04_10785 [oppA] (relation type not given).
  alpha,alpha-Trehalose/Maltose is linked to IR04_04150 [malK] (relation type not given).
  Phospholipid is linked to the complex of IR04_17710 [mlaF] + IR04_17705 [mlaE] + IR04_17695 [mlaC] + IR04_17700 [mlaD] + IR04_17690 [mlaB] (relation type not given).
  Vitamin B12 is linked to the complex of IR04_11530 [btuD] + IR04_11525 [btuC] + IR04_16990 [btuF] (relation type not given).
  Coelichelin/Fe-enterobactin is linked to the complex of IR04_09280 [fepB] + IR04_09285 [fepD] + fecE + IR04_09290 [fepG] (relation type not given).
  Fe(III)hydroxamate is linked to the complex of IR04_05945 [fhuD] + IR04_05950 [fhuB] + IR04_05940 [fhuC] (relation type not given).
  Zinc cation is linked to the complex of znuC + IR04_15550 [znuB] + IR04_15540 [znuA] (relation type not given).
  Methyl beta-D-galactoside is linked to the complex of IR04_11920 [mglA] + mglC + IR04_11915 [mglB] (relation type not given).
  AI-2/D-Ribose/D-Xylose is linked to the complex of IR04_00565 [rbsA] + rbsC + IR04_00575 [rbsB] (relation type not given).
  sn-Glycerol 3-phosphate is linked to the complex of IR04_12990 [ugpC] + IR04_12985 [ugpE] + IR04_12980 [ugpA] + IR04_12975 [ugpB] (relation type not given).

[Genes]
  IR04_07635: thiosulfate transporter subunit [K02048]
  IR04_07640: sulfate/thiosulfate transporter subunit [K02046]
  cysW (IR04_07645): sulfate/thiosulfate transporter permease subunit [K02047]
  IR04_07650: sulfate ABC transporter ATP-binding protein [K02045; EC 7.3.2.3]
  IR04_12845: tungsten ABC transporter substrate-binding protein [K05772]
  IR04_12850: ABC transporter permease [K05773]
  IR04_12855: ABC transporter ATP-binding protein [K06857; EC 7.3.2.6]
  modA (IR04_03120): molybdate transporter [K02020]
  IR04_03115: molybdenum ABC transporter permease [K02018]
  modC (IR04_03110): molybdate transporter ATP-binding protein [K02017; EC 7.3.2.5]
  IR04_07990: iron ABC transporter substrate-binding protein [K02012]
  IR04_02935: hypothetical protein [K02012]
  IR04_02560: phosphonate ABC transporter substrate-binding protein [K02012]
  IR04_07995: iron ABC transporter permease [K02011]
  IR04_02940: iron ABC transporter permease [K02011]
  IR04_02550: membrane protein [K02011]
  IR04_08000: ABC transporter [K02010; EC 7.2.2.7]
  fbpC (IR04_02945): ferric transporter ATP-binding subunit [K02010; EC 7.2.2.7]
  IR04_02555: phosphonate ABC transporter ATP-binding protein [K02010; EC 7.2.2.7]
  tbpA (IR04_17795): thiamine ABC transporter substrate-binding protein [K02064]
  thiP (IR04_17790): thiamine ABC transporter permease [K02063]
  IR04_17785: thiamine ABC transporter ATP-binding protein [K02062; EC 7.6.2.15]
  IR04_08930: Norspermidine sensor [K11069]
  potD (IR04_04920): spermidine/putrescine ABC transporter substrate-binding protein [K11069]
  potD (IR04_12360): spermidine/putrescine ABC transporter substrate-binding protein [K11069]
  potD (IR04_12365): spermidine/putrescine ABC transporter substrate-binding protein [K11069]
  potC (IR04_12370): spermidine/putrescine ABC transporter permease [K11070]
  potB (IR04_12375): spermidine/putrescine ABC transporter permease [K11071]
  potA (IR04_12380): putrescine/spermidine ABC transporter ATPase [K11072; EC 7.6.2.11]
  malE (IR04_04145): sugar ABC transporter substrate-binding protein [K10108]
  malF (IR04_04140): maltose transporter membrane protein [K10109]
  malG (IR04_04135): maltose transporter permease [K10110]
  IR04_04150: maltose/maltodextrin transporter ATP-binding protein [K10111; EC 7.5.2.-]
  IR04_04550: sugar ABC transporter substrate-binding protein [K10117]
  IR04_17695: toluene tolerance protein [K07323]
  IR04_17700: toluene ABC transporter substrate-binding protein [K02067]
  IR04_17705: ABC transporter permease [K02066]
  IR04_17690: NTP-binding protein [K07122]
  IR04_17710: ABC transporter ATP-binding protein [K02065]
  IR04_00575: D-ribose transporter subunit RbsB [K10439]
  rbsC (IR04_00570): ribose ABC transporter permease [K10440]
  IR04_00565: sugar ABC transporter ATP-binding protein [K10441; EC 7.5.2.7]
  IR04_00560: D-ribose pyranase [K06726; EC 5.4.99.62]
  IR04_11915: sugar ABC transporter substrate-binding protein [K10540]
  mglC (IR04_11925): beta-methylgalactoside transporter permease [K10541]
  IR04_11920: sugar ABC transporter ATP-binding protein [K10542; EC 7.5.2.11]
  IR04_12975: glycerol 3-phosphate ABC transporter substrate-binding protein [K05813]
  IR04_12980: glycerol-3-phosphate transporter permease [K05814]
  IR04_12985: glycerol-3-phosphate ABC transporter permease [K05815]
  IR04_12990: sugar ABC transporter ATPase [K05816; EC 7.6.2.10]
  IR04_09025: phosphate ABC transporter substrate-binding protein [K02040]
  IR04_03520: phosphate ABC transporter substrate-binding protein [K02040]
  IR04_00295: phosphate ABC transporter substrate-binding protein [K02040]
  IR04_09040: phosphate ABC transporter permease [K02037]
  IR04_00300: phosphate ABC transporter permease [K02037]
  IR04_09045: phosphate ABC transporter permease [K02038]
  IR04_00305: phosphate ABC transporter permease [K02038]
  IR04_09050: phosphate ABC transporter ATP-binding protein [K02036; EC 7.3.2.1]
  pstB (IR04_00310): phosphate ABC transporter ATP-binding protein [K02036; EC 7.3.2.1]
  IR04_03295: arginine ABC transporter substrate-binding protein [K09997]
  artM (IR04_03285): arginine transporter permease subunit ArtM [K09998]
  IR04_03290: ABC transporter [K09999]
  IR04_03300: arginine ABC transporter ATP-binding protein [K10000; EC 7.4.2.1]
  IR04_12080: amino acid ABC transporter substrate-binding protein [K09969]
  IR04_12075: amino acid ABC transporter permease [K09970]
  IR04_12070: amino acid ABC transporter permease [K09971]
  IR04_04970: amino acid ABC transporter substrate-binding protein [K16961]
  IR04_04965: ABC transporter permease [K16962]
  IR04_04960: amino acid ABC transporter ATP-binding protein [K16963]
  IR04_14480: nickel transporter [K10022]
  IR04_14470: amino acid ABC transporter permease [K10023]
  IR04_14475: ABC transporter [K10024]
  IR04_14485: amino acid transporter [K10025; EC 7.4.2.1]
  metQ (IR04_09880): DL-methionine transporter substrate-binding subunit [K02073]
  IR04_09885: methionine ABC transporter permease [K02072]
  metN (IR04_09890): DL-methionine transporter ATP-binding subunit [K02071]
  IR04_10785: peptide ABC transporter substrate-binding protein [K15580]
  oppB (IR04_10790): oligopeptide transporter permease [K15581]
  IR04_10795: peptide ABC transporter permease [K15582]
  IR04_04290: peptide ABC transporter ATPase [K10823]
  oppD (IR04_10800): oligopeptide transporter ATP-binding component [K15583]
  IR04_10805: peptide ABC transporter ATP-binding protein [K10823]
  IR04_13620: ABC transporter substrate-binding protein [K19226]
  IR04_13625: peptide ABC transporter permease [K19227]
  IR04_13630: peptide ABC transporter permease [K19228]
  IR04_13635: peptide ABC transporter ATP-binding protein [K19229]
  IR04_13640: peptide ABC transporter ATP-binding protein [K19230]
  IR04_02510: antibiotic ABC transporter substrate-binding protein [K13893]
  IR04_02505: microcin ABC transporter permease [K13894]
  IR04_02500: ABC transporter permease [K13895]
  IR04_02495: microcin ABC transporter ATP-binding protein [K13896]
  IR04_09280: antibiotic ABC transporter substrate-binding protein [K23185]
  IR04_09285: ABC transporter permease [K23186]
  IR04_09290: ABC transporter permease [K23187]
  fecE (IR04_09295): iron-dicitrate transporter ATP-binding subunit [K23188; EC 7.2.2.17, 7.2.2.-]
  IR04_05945: iron-hydroxamate ABC transporter substrate-binding protein [K23227]
  IR04_05950: Fe3+-siderophore ABC transporter permease [K23228]
  IR04_05940: ABC transporter [K10829; EC 7.2.2.16]
  IR04_16990: Vitamin B12-binding protein [K06858]
  IR04_11525: Vitamin B12 import system permease BtuC [K06073]
  IR04_11530: iron ABC transporter [K06074; EC 7.6.2.8]
  IR04_15540: zinc ABC transporter substrate-binding protein [K09815]
  IR04_15550: membrane protein [K09816]
  znuC (IR04_15545): zinc ABC transporter ATPase [K09817; EC 7.2.2.20]
  IR04_06155: sugar transporter [K09690]
  IR04_06160: sugar ABC transporter [K09691; EC 7.5.2.14]
  IR04_14570: outer membrane-specific lipoprotein transporter subunit LolE [K09808]
  IR04_14580: transporter [K09808]
  IR04_14575: ABC transporter [K09810; EC 7.6.2.-]
  IR04_15415: heme transporter CcmD [K02196]
  IR04_15420: heme ABC transporter permease [K02195]
  IR04_15425: heme ABC transporter permease [K02194]
  IR04_15430: cytochrome C biogenesis protein CcmA [K02193; EC 7.6.2.5]
  IR04_17605: lipopolysaccharide ABC transporter permease [K07091]
  IR04_17600: lipopolysaccharide ABC transporter permease [K11720]
  IR04_17740: sugar ABC transporter ATP-binding protein [K06861; EC 7.5.2.5]
  IR04_05640: cell division protein FtsX [K09811]
  IR04_05635: cell division protein FtsE [K09812]
  IR04_14555: lipid transporter ATP-binding/permease [K11085; EC 7.5.2.6]
  IR04_04385: multidrug ABC transporter ATP-binding protein [K18893]
  IR04_05930: multidrug ABC transporter ATP-binding protein [K18893]
  IR04_04780: ABC transporter [K12541]
  IR04_11215: amino acid ABC transporter permease [K16012]
  IR04_11220: cysteine ABC transporter ATP-binding protein [K16013]

The pathway described above: ABC transporters - Vibrio cholerae O1 El Tor FJ147
KEGG pathway vcf02010
Class: Environmental Information Processing > Membrane transport

The ATP-binding cassette (ABC) transporters form one of the largest known protein families, and are widespread in bacteria, archaea, and eukaryotes. They couple ATP hydrolysis to active transport of a wide variety of substrates such as ions, sugars, lipids, sterols, peptides, proteins, and drugs. The structure of a prokaryotic ABC transporter usually consists of three components; typically two integral membrane proteins each having six transmembrane segments, two peripheral proteins that bind and hydrolyze ATP, and a periplasmic (or lipoprotein) substrate-binding protein. Many of the genes for the three components form operons as in fact observed in many bacterial and archaeal genomes. On the other hand, in a typical eukaryotic ABC transporter, the membrane spanning protein and the ATP-binding protein are fused, forming a multi-domain protein with the membrane-spanning domain (MSD) and the nucleotide-binding domain (NBD).
